One subsystem of AGORA2 Myroides odoratimimus CCUG 12901, a genome-scale metabolic model of Myroides odoratimimus CCUG 12901, version 2.01: 3 reactions and 9 genes.
Reactions are grouped by the subsystem they have in other AGORA2 strains.

reaction | equation | compartment | EC | gene rule | PMID
Superoxide Dismutase | 2 proton + 2 superoxide -> Hydrogen peroxide + O2 | cytoplasm | 1.15.1.1 | HMPREF9714_RS17795 or HMPREF9714_RS15960 | -
hydrogen peroxide reductase (thioredoxin) | Hydrogen peroxide + Reduced thioredoxin -> 2 Water + Oxidized thioredoxin | cytoplasm | 1.11.1.7 | HMPREF9714_RS17240 or HMPREF9714_RS02150 or HMPREF9714_RS13370 or HMPREF9714_RS10195 or HMPREF9714_RS03125 | -
Hydrogen-Peroxide:Hydrogen-Peroxide Oxidoreductase Ec:1.11.1.6 | 2 Hydrogen peroxide -> 2 Water + O2 | cytoplasm | 1.11.1.6 | HMPREF9714_RS12500 or HMPREF9714_RS05415 | -

Subsystem: ROS detoxification